A KEGG organism pathway
Organism: Bacillus velezensis SQR9 (Prokaryotes > Bacteria > Bacilli > Bacillus) (part 2 of 7)
Derived from the reference map by orthology, which does not show that the pathway is active here.

Reaction sequence 9:
5) N-(5'-Phospho-D-1'-ribulosylformimino)-5-amino-1-(5''-phospho-D-ribosyl)-4-imidazolecarboxamide <=> D-erythro-1-(Imidazol-4-yl)glycerol 3-phosphate. N-(5'-Phospho-D-1'-ribulosylformimino)-5-amino-1-(5''-phospho-D-ribosyl)-4-imidazolecarboxamide + L-Glutamine <=> D-erythro-1-(Imidazol-4-yl)glycerol 3-phosphate + 1-(5'-Phosphoribosyl)-5-amino-4-imidazolecarboxamide + L-Glutamate (R04558, EC 4.3.2.10). Catalysed by imidazole glycerol-phosphate synthase subunit HisF: hisF (V529_34760); imidazole glycerol-phosphate synthase subunit HisH: hisH (V529_34780).
6) D-erythro-1-(Imidazol-4-yl)glycerol 3-phosphate <=> 3-(Imidazol-4-yl)-2-oxopropyl phosphate. D-erythro-1-(Imidazol-4-yl)glycerol 3-phosphate <=> 3-(Imidazol-4-yl)-2-oxopropyl phosphate + H2O (R03457, EC 4.2.1.19). Catalysed by imidazoleglycerol-phosphate dehydratase: hisB (V529_34790).
7) 3-(Imidazol-4-yl)-2-oxopropyl phosphate <=> L-Histidinol phosphate. L-Histidinol phosphate + 2-Oxoglutarate <=> 3-(Imidazol-4-yl)-2-oxopropyl phosphate + L-Glutamate (R03243, EC 2.6.1.9). Catalysed by histidinol-phosphate aminotransferase: hisC (V529_23460).
8) L-Histidinol phosphate <=> L-Histidinol. L-Histidinol phosphate + H2O <=> L-Histidinol + Orthophosphate (R03013, EC 3.1.3.15). Catalysed by histidinol-phosphatase (PHP family): hisJ (V529_29450).
9) L-Histidinol <=> L-Histidinal. L-Histidinol + NAD+ <=> L-Histidinal + NADH + H+ (R03012, EC 1.1.1.23). Catalysed by histidinol dehydrogenase: hisD (V529_34800).
10) L-Histidinal <=> L-Histidine. L-Histidinal + H2O + NAD+ <=> L-Histidine + NADH + H+ (R01163, EC 1.1.1.23). Catalysed by histidinol dehydrogenase: hisD.

Reaction sequence 10:
1) L-Aspartate <=> 4-Phospho-L-aspartate. ATP + L-Aspartate <=> ADP + 4-Phospho-L-aspartate (R00480, EC 2.7.2.4). Catalysed by aspartate kinase: yclM (V529_03650), dapG (V529_16170), lysC (V529_28400).
2) 4-Phospho-L-aspartate <=> L-Aspartate 4-semialdehyde. L-Aspartate 4-semialdehyde + Orthophosphate + NADP+ <=> 4-Phospho-L-aspartate + NADPH + H+ (R02291, EC 1.2.1.11). Catalysed by aspartate-semialdehyde dehydrogenase: asd (V529_16160).
3) L-Aspartate 4-semialdehyde <=> (2S,4S)-4-Hydroxy-2,3,4,5-tetrahydrodipicolinate. L-Aspartate 4-semialdehyde + Pyruvate <=> (2S,4S)-4-Hydroxy-2,3,4,5-tetrahydrodipicolinate + H2O (R10147, EC 4.3.3.7). Catalysed by 4-hydroxy-tetrahydrodipicolinate synthase: dapA (V529_16180).
4) (2S,4S)-4-Hydroxy-2,3,4,5-tetrahydrodipicolinate <=> 2,3,4,5-Tetrahydrodipicolinate. 2,3,4,5-Tetrahydrodipicolinate + NAD+ + H2O <=> (2S,4S)-4-Hydroxy-2,3,4,5-tetrahydrodipicolinate + NADH + H+ (R04198, EC 1.17.1.8). Catalysed by 4-hydroxy-tetrahydrodipicolinate reductase: dapB (V529_23310). Alternatively: 2,3,4,5-Tetrahydrodipicolinate + NADP+ + H2O <=> (2S,4S)-4-Hydroxy-2,3,4,5-tetrahydrodipicolinate + NADPH + H+ (R04199, EC 1.17.1.8). Catalysed by 4-hydroxy-tetrahydrodipicolinate reductase: dapB.
5) 2,3,4,5-Tetrahydrodipicolinate <=> N-Acetyl-L-2-amino-6-oxopimelate. 2,3,4,5-Tetrahydrodipicolinate + Acetyl-CoA + H2O <=> N-Acetyl-L-2-amino-6-oxopimelate + CoA (R04364, EC 2.3.1.89). Catalysed by tetrahydrodipicolinate N-acetyltransferase: ykuQ (V529_13510).
6) N-Acetyl-L-2-amino-6-oxopimelate <=> N6-Acetyl-LL-2,6-diaminoheptanedioate. N6-Acetyl-LL-2,6-diaminoheptanedioate + 2-Oxoglutarate <=> N-Acetyl-L-2-amino-6-oxopimelate + L-Glutamate (R04467, EC 2.6.1.-). Catalysed by aminotransferase: patA (V529_13330).
7) N6-Acetyl-LL-2,6-diaminoheptanedioate <=> LL-2,6-Diaminoheptanedioate. N6-Acetyl-LL-2,6-diaminoheptanedioate + H2O <=> Acetate + LL-2,6-Diaminoheptanedioate (R02733, EC 3.5.1.47). Catalysed by N-acetyldiaminopimelate deacetylase: ykuR (V529_13520).
8) LL-2,6-Diaminoheptanedioate <=> meso-2,6-Diaminoheptanedioate (R02735, EC 5.1.1.7). Catalysed by diaminopimelate epimerase: dapF (V529_31900).
9) meso-2,6-Diaminoheptanedioate <=> L-Lysine. meso-2,6-Diaminoheptanedioate <=> L-Lysine + CO2 (R00451, EC 4.1.1.20). Catalysed by diaminopimelate decarboxylase: lysA (V529_24180).

Reaction sequence 11 (genes listed for only part of it):
1) L-Aspartate <=> 4-Phospho-L-aspartate. Reaction R00480 (yclM, dapG, lysC), as in step 1 of reaction sequence 10.
2) 4-Phospho-L-aspartate <=> L-Aspartate 4-semialdehyde. Reaction R02291 (asd), as in step 2 of reaction sequence 10.
3) L-Aspartate 4-semialdehyde <=> L-Homoserine. L-Homoserine + NAD+ <=> L-Aspartate 4-semialdehyde + NADH + H+ (R01773, EC 1.1.1.3). Catalysed by homoserine dehydrogenase: hom (V529_31990). Alternatively: L-Homoserine + NADP+ <=> L-Aspartate 4-semialdehyde + NADPH + H+ (R01775, EC 1.1.1.3). Catalysed by homoserine dehydrogenase: hom.
4) L-Homoserine <=> O-Succinyl-L-homoserine. Succinyl-CoA + L-Homoserine <=> CoA + O-Succinyl-L-homoserine (R01777, EC 2.3.1.46). Catalysed by homoserine O-succinyltransferase/O-acetyltransferase: metA (V529_22100).
5) O-Succinyl-L-homoserine <=> L-Cystathionine. O-Succinyl-L-homoserine + L-Cysteine <=> L-Cystathionine + Succinate (R03260, EC 2.5.1.48). Catalysed by cystathionine gamma-synthase: yjcI (V529_11390).
6) From the product of step 3: L-Homoserine <=> O-Phospho-L-homoserine. ATP + L-Homoserine <=> ADP + O-Phospho-L-homoserine (R01771, EC 2.7.1.39). Catalysed by homoserine kinase: thrB (V529_31970).
7) O-Phospho-L-homoserine <=> L-Cystathionine. Reaction R13363. No gene is listed for this step.
8) L-Cystathionine <=> L-Homocysteine. L-Cystathionine + H2O <=> L-Homocysteine + Ammonia + Pyruvate (R01286, EC 4.4.1.13). Catalysed by cysteine-S-conjugate beta-lyase: yjcJ (V529_11400); cysteine-S-conjugate beta-lyase: patB (V529_31110).
9) L-Homocysteine <=> L-Methionine. 5-Methyltetrahydrofolate + L-Homocysteine <=> Tetrahydrofolate + L-Methionine (R00946, EC 2.1.1.13). Catalysed by methionine synthase / methylenetetrahydrofolate reductase (NADH): yitJ (V529_10470). Alternatively: 5-Methyltetrahydropteroyltri-L-glutamate + L-Homocysteine <=> Tetrahydropteroyltri-L-glutamate + L-Methionine (R04405, EC 2.1.1.14). Catalysed by 5-methyltetrahydropteroyltriglutamate--homocysteine methyltransferase: metE (V529_12530).

Reaction sequence 12:
1) GTP <=> 2,5-Diamino-6-(5-phospho-D-ribosylamino)pyrimidin-4(3H)-one. GTP + 4 H2O <=> Formate + 2,5-Diamino-6-(5-phospho-D-ribosylamino)pyrimidin-4(3H)-one + 2 Orthophosphate (R00425, EC 3.5.4.25). Catalysed by 3,4-dihydroxy 2-butanone 4-phosphate synthase / GTP cyclohydrolase II: ribA (V529_24100).
2) 2,5-Diamino-6-(5-phospho-D-ribosylamino)pyrimidin-4(3H)-one <=> 5-Amino-6-(5'-phosphoribosylamino)uracil. 2,5-Diamino-6-(5-phospho-D-ribosylamino)pyrimidin-4(3H)-one + H2O <=> 5-Amino-6-(5'-phosphoribosylamino)uracil + Ammonia (R03459, EC 3.5.4.26). Catalysed by diaminohydroxyphosphoribosylaminopyrimidine deaminase / 5-amino-6-(5-phosphoribosylamino)uracil reductase: ribD (V529_24120).
3) 5-Amino-6-(5'-phosphoribosylamino)uracil <=> 5-Amino-6-(5'-phospho-D-ribitylamino)uracil. 5-Amino-6-(5'-phospho-D-ribitylamino)uracil + NADP+ <=> 5-Amino-6-(5'-phosphoribosylamino)uracil + NADPH + H+ (R03458, EC 1.1.1.193). Catalysed by diaminohydroxyphosphoribosylaminopyrimidine deaminase / 5-amino-6-(5-phosphoribosylamino)uracil reductase: ribD.
4) 5-Amino-6-(5'-phospho-D-ribitylamino)uracil <=> 5-Amino-6-(1-D-ribitylamino)uracil. 5-Amino-6-(5'-phospho-D-ribitylamino)uracil + H2O <=> 5-Amino-6-(1-D-ribitylamino)uracil + Orthophosphate (R07280, EC 3.1.3.104). Catalysed by 5-amino-6-(5-phospho-D-ribitylamino)uracil phosphatase: V529_03890, V529_10590, V529_35660.
5) New starting compound: D-Ribulose 5-phosphate <=> L-3,4-Dihydroxybutan-2-one 4-phosphate. D-Ribulose 5-phosphate <=> L-3,4-Dihydroxybutan-2-one 4-phosphate + Formate (R07281, EC 4.1.99.12). Catalysed by 3,4-dihydroxy 2-butanone 4-phosphate synthase / GTP cyclohydrolase II: ribA.
6) 5-Amino-6-(1-D-ribitylamino)uracil + L-3,4-Dihydroxybutan-2-one 4-phosphate <=> 6,7-Dimethyl-8-(D-ribityl)lumazine. 5-Amino-6-(1-D-ribitylamino)uracil + L-3,4-Dihydroxybutan-2-one 4-phosphate <=> 6,7-Dimethyl-8-(D-ribityl)lumazine + 2 H2O + Orthophosphate (R04457, EC 2.5.1.78). Catalysed by 6,7-dimethyl-8-ribityllumazine synthase: ribH (V529_24090).
7) 6,7-Dimethyl-8-(D-ribityl)lumazine <=> Riboflavin. 2 6,7-Dimethyl-8-(D-ribityl)lumazine <=> Riboflavin + 5-Amino-6-(1-D-ribitylamino)uracil (R00066, EC 2.5.1.9). Catalysed by riboflavin synthase: ribE (V529_24110).
8) Riboflavin <=> FMN. ATP + Riboflavin <=> ADP + FMN (R00549, EC 2.7.1.26). Catalysed by riboflavin kinase / FMN adenylyltransferase: ribC (V529_16080).
9) FMN <=> FAD. ATP + FMN <=> Diphosphate + FAD (R00161, EC 2.7.7.2). Catalysed by riboflavin kinase / FMN adenylyltransferase: ribC.

Reaction sequence 13:
1) Oxaloacetate <=> Phosphoenolpyruvate. ATP + Oxaloacetate <=> ADP + Phosphoenolpyruvate + CO2 (R00341, EC 4.1.1.49). Catalysed by phosphoenolpyruvate carboxykinase (ATP): pckA (V529_30380).
2) Phosphoenolpyruvate <=> 2-Phospho-D-glycerate. Reaction R00658 (eno), as in step 9 of reaction sequence 8.
3) 2-Phospho-D-glycerate <=> 3-Phospho-D-glycerate. Reaction R01518 (pgm2), as in step 8 of reaction sequence 8.
4) 3-Phospho-D-glycerate <=> 3-Phospho-D-glyceroyl phosphate. Reaction R01512 (pgk), as in step 7 of reaction sequence 8.
5) 3-Phospho-D-glyceroyl phosphate <=> D-Glyceraldehyde 3-phosphate. Reaction R01061 (gapA, gapB), as in step 6 of reaction sequence 8. Alternatively: Reaction R01063 (gapB), as in step 6 of reaction sequence 8.
6) D-Glyceraldehyde 3-phosphate <=> Glycerone phosphate. Reaction R01015 (tpiA), as in step 5 of reaction sequence 8.
7) Glycerone phosphate + D-Glyceraldehyde 3-phosphate <=> D-Fructose 1,6-bisphosphate. Reaction R01068 (fbaA), as in step 4 of reaction sequence 8.
8) D-Fructose 1,6-bisphosphate <=> D-Fructose 6-phosphate. D-Fructose 1,6-bisphosphate + H2O <=> D-Fructose 6-phosphate + Orthophosphate (R00762, EC 3.1.3.11). Catalysed by fructose-1,6-bisphosphatase II: glpX (V529_36940); fructose-1,6-bisphosphatase III: fbp (V529_39670).

Reaction sequence 14:
1) Chorismate <=> Isochorismate (R01717, EC 5.4.4.2). Catalysed by isochorismate synthase: dhbC (V529_31640); menaquinone-specific isochorismate synthase: menF (V529_30610).
2) Isochorismate <=> 2-Succinyl-5-enolpyruvyl-6-hydroxy-3-cyclohexene-1-carboxylate. Isochorismate + 2-Oxoglutarate <=> 2-Succinyl-5-enolpyruvyl-6-hydroxy-3-cyclohexene-1-carboxylate + CO2 (R08165, EC 2.2.1.9). Catalysed by 2-succinyl-5-enolpyruvyl-6-hydroxy-3-cyclohexene-1-carboxylate synthase: menD (V529_30600).
3) 2-Succinyl-5-enolpyruvyl-6-hydroxy-3-cyclohexene-1-carboxylate <=> (1R,6R)-6-Hydroxy-2-succinylcyclohexa-2,4-diene-1-carboxylate. 2-Succinyl-5-enolpyruvyl-6-hydroxy-3-cyclohexene-1-carboxylate <=> (1R,6R)-6-Hydroxy-2-succinylcyclohexa-2,4-diene-1-carboxylate + Pyruvate (R08166, EC 4.2.99.20). Catalysed by 2-succinyl-6-hydroxy-2,4-cyclohexadiene-1-carboxylate synthase: ytxM (V529_30590).
4) (1R,6R)-6-Hydroxy-2-succinylcyclohexa-2,4-diene-1-carboxylate <=> 2-Succinylbenzoate. 2-Succinylbenzoate + H2O <=> (1R,6R)-6-Hydroxy-2-succinylcyclohexa-2,4-diene-1-carboxylate (R04031, EC 4.2.1.113). Catalysed by o-succinylbenzoate synthase: menC (V529_30560).
5) 2-Succinylbenzoate <=> 2-Succinylbenzoyl-CoA. ATP + 2-Succinylbenzoate + CoA <=> AMP + Diphosphate + 2-Succinylbenzoyl-CoA (R04030, EC 6.2.1.26). Catalysed by o-succinylbenzoate---CoA ligase: menE (V529_30570).
6) 2-Succinylbenzoyl-CoA <=> 1,4-Dihydroxy-2-naphthoyl-CoA. 2-Succinylbenzoyl-CoA <=> 1,4-Dihydroxy-2-naphthoyl-CoA + H2O (R07263, EC 4.1.3.36). Catalysed by naphthoate synthase: menB (V529_30580).
7) 1,4-Dihydroxy-2-naphthoyl-CoA <=> 1,4-Dihydroxy-2-naphthoate. 1,4-Dihydroxy-2-naphthoyl-CoA + H2O <=> 1,4-Dihydroxy-2-naphthoate + CoA (R07262, EC 3.1.2.28). Catalysed by 1,4-dihydroxy-2-naphthoyl-CoA hydrolase: V529_31330.
8) 1,4-Dihydroxy-2-naphthoate + all-trans-Polyprenyl diphosphate <=> Demethylmenaquinol. all-trans-Polyprenyl diphosphate + 1,4-Dihydroxy-2-naphthoate <=> Demethylmenaquinol + Diphosphate + CO2 (R10757, EC 2.5.1.74). Catalysed by 1,4-dihydroxy-2-naphthoate polyprenyltransferase: menA (V529_38410).
9) Demethylmenaquinol <=> Menaquinol. Demethylmenaquinol + S-Adenosyl-L-methionine <=> Menaquinol + S-Adenosyl-L-homocysteine (R09736, EC 2.1.1.163). Catalysed by demethylmenaquinone methyltransferase / 2-methoxy-6-polyprenyl-1,4-benzoquinol methylase: ubiE (V529_23590).

Reaction sequence 15:
1) D-Glyceraldehyde 3-phosphate + Pyruvate <=> 1-Deoxy-D-xylulose 5-phosphate. Pyruvate + D-Glyceraldehyde 3-phosphate <=> 1-Deoxy-D-xylulose 5-phosphate + CO2 (R05636, EC 2.2.1.7). Catalysed by 1-deoxy-D-xylulose-5-phosphate synthase: dxs (V529_25350).
2) 1-Deoxy-D-xylulose 5-phosphate <=> 2-C-Methyl-D-erythritol 4-phosphate. 2-C-Methyl-D-erythritol 4-phosphate + NADP+ <=> 1-Deoxy-D-xylulose 5-phosphate + NADPH + H+ (R05688, EC 1.1.1.267). Catalysed by 1-deoxy-D-xylulose-5-phosphate reductoisomerase: dxr (V529_15960).
3) 2-C-Methyl-D-erythritol 4-phosphate <=> 4-(Cytidine 5'-diphospho)-2-C-methyl-D-erythritol. 2-C-Methyl-D-erythritol 4-phosphate + CTP <=> 4-(Cytidine 5'-diphospho)-2-C-methyl-D-erythritol + Diphosphate (R05633, EC 2.7.7.60). Catalysed by 2-C-methyl-D-erythritol 4-phosphate cytidylyltransferase: ispD (V529_00920).
4) 4-(Cytidine 5'-diphospho)-2-C-methyl-D-erythritol <=> 2-Phospho-4-(cytidine 5'-diphospho)-2-C-methyl-D-erythritol. 4-(Cytidine 5'-diphospho)-2-C-methyl-D-erythritol + ATP <=> 2-Phospho-4-(cytidine 5'-diphospho)-2-C-methyl-D-erythritol + ADP (R05634, EC 2.7.1.148). Catalysed by 4-diphosphocytidyl-2-C-methyl-D-erythritol kinase: ipk (V529_00470).
5) 2-Phospho-4-(cytidine 5'-diphospho)-2-C-methyl-D-erythritol <=> 2-C-Methyl-D-erythritol 2,4-cyclodiphosphate. 2-Phospho-4-(cytidine 5'-diphospho)-2-C-methyl-D-erythritol <=> 2-C-Methyl-D-erythritol 2,4-cyclodiphosphate + CMP (R05637, EC 4.6.1.12). Catalysed by 2-C-methyl-D-erythritol 2,4-cyclodiphosphate synthase: ispF (V529_00930).
6) 2-C-Methyl-D-erythritol 2,4-cyclodiphosphate <=> 1-Hydroxy-2-methyl-2-butenyl 4-diphosphate. 2-C-Methyl-D-erythritol 2,4-cyclodiphosphate + 2 Reduced ferredoxin <=> 1-Hydroxy-2-methyl-2-butenyl 4-diphosphate + H2O + 2 Oxidized ferredoxin (R08689, EC 1.17.7.1). Catalysed by (E)-4-hydroxy-3-methylbut-2-enyl-diphosphate synthase: ispG (V529_26100). Alternatively: 1-Hydroxy-2-methyl-2-butenyl 4-diphosphate + H2O + Oxidized flavodoxin <=> 2-C-Methyl-D-erythritol 2,4-cyclodiphosphate + Reduced flavodoxin (R10859, EC 1.17.7.3). Catalysed by (E)-4-hydroxy-3-methylbut-2-enyl-diphosphate synthase: ispG.
7) 1-Hydroxy-2-methyl-2-butenyl 4-diphosphate <=> Isopentenyl diphosphate. 1-Hydroxy-2-methyl-2-butenyl 4-diphosphate + 2 Reduced ferredoxin + 2 H+ <=> Isopentenyl diphosphate + 2 Oxidized ferredoxin + H2O (R05884, EC 1.17.7.4). Catalysed by 4-hydroxy-3-methylbut-2-en-1-yl diphosphate reductase: ispH (V529_26190).
8) Isopentenyl diphosphate <=> Dimethylallyl diphosphate (R01123, EC 5.3.3.2). Catalysed by isopentenyl-diphosphate Delta-isomerase: fni (V529_23720).

Reaction sequence 16:
1) L-Glutamyl-tRNA(Glu) <=> (S)-4-Amino-5-oxopentanoate. L-Glutamyl-tRNA(Glu) + NADPH + H+ <=> (S)-4-Amino-5-oxopentanoate + tRNA(Glu) + NADP+ (R04109, EC 1.2.1.70). Catalysed by glutamyl-tRNA reductase: hemA (V529_28110).
2) (S)-4-Amino-5-oxopentanoate <=> 5-Aminolevulinate. 5-Aminolevulinate <=> (S)-4-Amino-5-oxopentanoate (R02272, EC 5.4.3.8). Catalysed by glutamate-1-semialdehyde 2,1-aminomutase: gsaB (V529_08250), hemL (V529_28060).
3) 5-Aminolevulinate <=> Porphobilinogen. 2 5-Aminolevulinate <=> Porphobilinogen + 2 H2O (R00036, EC 4.2.1.24). Catalysed by porphobilinogen synthase: hemB (V529_28070).
4) Porphobilinogen <=> Hydroxymethylbilane. 4 Porphobilinogen + H2O <=> Hydroxymethylbilane + 4 Ammonia (R00084, EC 2.5.1.61). Catalysed by hydroxymethylbilane synthase: hemC (V529_28090).
5) Hydroxymethylbilane <=> Uroporphyrinogen III. Hydroxymethylbilane <=> Uroporphyrinogen III + H2O (R03165, EC 4.2.1.75). Catalysed by uroporphyrinogen-III synthase: V529_11750, hemD (V529_28080); uroporphyrinogen III methyltransferase / synthase: nasF (V529_03120).
6) Uroporphyrinogen III <=> Coproporphyrinogen III. Uroporphyrinogen III <=> Coproporphyrinogen III + 4 CO2 (R03197, EC 4.1.1.37). Catalysed by uroporphyrinogen decarboxylase: hemE (V529_09760).
7) Coproporphyrinogen III <=> Coproporphyrin III. Coproporphyrinogen III + 3 Oxygen <=> Coproporphyrin III + 3 Hydrogen peroxide (R04178, EC 1.3.3.15). Catalysed by protoporphyrinogen/coproporphyrinogen III oxidase: hemY (V529_09780).
8) Coproporphyrin III <=> Fe-coproporphyrin III. Fe-coproporphyrin III + 2 H+ <=> Coproporphyrin III + Fe2+ (R11329, EC 4.99.1.9). Catalysed by protoporphyrin/coproporphyrin ferrochelatase: hemH (V529_09770).
9) Fe-coproporphyrin III <=> Heme. Fe-coproporphyrin III + 2 Hydrogen peroxide <=> Heme + 2 CO2 + 4 H2O (R11522, EC 1.3.98.5). Catalysed by hydrogen peroxide-dependent heme synthase: ywfI (V529_37580).

Reaction sequence 17:
1) Sulfur-carrier protein <=> Adenylyl-[sulfur-carrier protein]. Sulfur-carrier protein + ATP <=> Adenylyl-[sulfur-carrier protein] + Diphosphate (R07459, EC 2.7.7.73). Catalysed by sulfur carrier protein ThiS adenylyltransferase: thiF (V529_11190).
2) Adenylyl-[sulfur-carrier protein] <=> Thiocarboxy-[sulfur-carrier protein]. [Enzyme]-S-sulfanylcysteine + Adenylyl-[sulfur-carrier protein] + Reduced acceptor <=> AMP + Thiocarboxy-[sulfur-carrier protein] + [Enzyme]-cysteine + Acceptor (R07461, EC 2.8.1.4). Catalysed by tRNA uracil 4-sulfurtransferase: thiI (V529_29410).
3) New starting compound: Glycine <=> Iminoglycine. Glycine + Oxygen <=> Iminoglycine + Hydrogen peroxide (R07463, EC 1.4.3.19). Catalysed by glycine oxidase: goxB (V529_11160).
4) 1-Deoxy-D-xylulose 5-phosphate + Iminoglycine + Thiocarboxy-[sulfur-carrier protein] <=> 2-[(2R,5Z)-2-Carboxy-4-methylthiazol-5(2H)-ylidene]ethyl phosphate. 1-Deoxy-D-xylulose 5-phosphate + Iminoglycine + Thiocarboxy-[sulfur-carrier protein] <=> 2-[(2R,5Z)-2-Carboxy-4-methylthiazol-5(2H)-ylidene]ethyl phosphate + Sulfur-carrier protein + 2 H2O (R10247, EC 2.8.1.10). Catalysed by thiazole synthase: thiG (V529_11180).
5) 2-[(2R,5Z)-2-Carboxy-4-methylthiazol-5(2H)-ylidene]ethyl phosphate <=> 2-(2-Carboxy-4-methylthiazol-5-yl)ethyl phosphate (R09977, EC 5.3.99.10). Catalysed by thiazole tautomerase (transcriptional regulator TenI): tenI (V529_11150).
6) New starting compound: Aminoimidazole ribotide <=> 4-Amino-2-methyl-5-(phosphooxymethyl)pyrimidine. Aminoimidazole ribotide + S-Adenosyl-L-methionine <=> 4-Amino-2-methyl-5-(phosphooxymethyl)pyrimidine + 5'-Deoxyadenosine + L-Methionine + Formate + CO (R03472, EC 4.1.99.17). Catalysed by phosphomethylpyrimidine synthase: thiC (V529_08330).
7) 4-Amino-2-methyl-5-(phosphooxymethyl)pyrimidine <=> 4-Amino-5-hydroxymethyl-2-methylpyrimidine diphosphate. ATP + 4-Amino-2-methyl-5-(phosphooxymethyl)pyrimidine <=> ADP + 4-Amino-5-hydroxymethyl-2-methylpyrimidine diphosphate (R04509, EC 2.7.4.7). Catalysed by hydroxymethylpyrimidine/phosphomethylpyrimidine kinase: yjbV (V529_11200).
8) 4-Amino-5-hydroxymethyl-2-methylpyrimidine diphosphate + 2-(2-Carboxy-4-methylthiazol-5-yl)ethyl phosphate <=> Thiamin monophosphate. 4-Amino-5-hydroxymethyl-2-methylpyrimidine diphosphate + 2-(2-Carboxy-4-methylthiazol-5-yl)ethyl phosphate <=> Thiamin monophosphate + Diphosphate + CO2 (R10712, EC 2.5.1.3). Catalysed by thiamine-phosphate pyrophosphorylase: thiE (V529_38250).
9) Thiamin monophosphate <=> Thiamin diphosphate. ATP + Thiamin monophosphate <=> ADP + Thiamin diphosphate (R00617, EC 2.7.4.16). Catalysed by thiamine-monophosphate kinase: thiL (V529_05580).

Reaction sequence 18:
1) ADP <=> dADP. dADP + Thioredoxin disulfide + H2O <=> Thioredoxin + ADP (R02017, EC 1.17.4.1). Catalysed by ribonucleoside-diphosphate reductase alpha chain: nrdE (V529_16820), nrdA (V529_20190), V529_20210; ribonucleoside-diphosphate reductase beta chain: nrdF (V529_16830), nrdF (V529_20170).
2) dADP <=> dATP. ATP + dADP <=> ADP + dATP (R01137, EC 2.7.4.6). Catalysed by nucleoside-diphosphate kinase: ndk (V529_23570).
3) New starting compound: GDP <=> dGDP. dGDP + Thioredoxin disulfide + H2O <=> GDP + Thioredoxin (R02019, EC 1.17.4.1). Catalysed by ribonucleoside-diphosphate reductase alpha chain: nrdE, nrdA, V529_20210; ribonucleoside-diphosphate reductase beta chain: nrdF.
4) dGDP <=> dGTP. ATP + dGDP <=> ADP + dGTP (R01857, EC 2.7.4.6). Catalysed by nucleoside-diphosphate kinase: ndk.
5) New starting compound: CDP <=> dCDP. dCDP + Thioredoxin disulfide + H2O <=> Thioredoxin + CDP (R02024, EC 1.17.4.1). Catalysed by ribonucleoside-diphosphate reductase alpha chain: nrdE, nrdA, V529_20210; ribonucleoside-diphosphate reductase beta chain: nrdF.
6) dCDP <=> dCTP. ATP + dCDP <=> ADP + dCTP (R02326, EC 2.7.4.6). Catalysed by nucleoside-diphosphate kinase: ndk.
7) New starting compound: UDP <=> dUDP. dUDP + Thioredoxin disulfide + H2O <=> Thioredoxin + UDP (R02018, EC 1.17.4.1). Catalysed by ribonucleoside-diphosphate reductase alpha chain: nrdE, nrdA, V529_20210; ribonucleoside-diphosphate reductase beta chain: nrdF.
8) dUDP <=> dUTP. ATP + dUDP <=> ADP + dUTP (R02331, EC 2.7.4.6). Catalysed by nucleoside-diphosphate kinase: ndk.

Reaction sequence 19:
1) L-Glutamyl-tRNA(Glu) <=> (S)-4-Amino-5-oxopentanoate. Reaction R04109 (hemA), as in step 1 of reaction sequence 16.
2) (S)-4-Amino-5-oxopentanoate <=> 5-Aminolevulinate. Reaction R02272 (gsaB, hemL), as in step 2 of reaction sequence 16.
3) 5-Aminolevulinate <=> Porphobilinogen. Reaction R00036 (hemB), as in step 3 of reaction sequence 16.
4) Porphobilinogen <=> Hydroxymethylbilane. Reaction R00084 (hemC), as in step 4 of reaction sequence 16.
5) Hydroxymethylbilane <=> Uroporphyrinogen III. Reaction R03165 (V529_11750, hemD, nasF), as in step 5 of reaction sequence 16.
6) Uroporphyrinogen III <=> Precorrin 2. 2 S-Adenosyl-L-methionine + Uroporphyrinogen III <=> 2 S-Adenosyl-L-homocysteine + Precorrin 2 (R03194, EC 2.1.1.107). Catalysed by uroporphyrin-III C-methyltransferase: ylnD (V529_15000); uroporphyrinogen III methyltransferase / synthase: nasF.
7) Precorrin 2 <=> Sirohydrochlorin. Precorrin 2 + NAD+ <=> Sirohydrochlorin + NADH + H+ (R03947, EC 1.3.1.76). Catalysed by precorrin-2 dehydrogenase: ylnF (V529_15020).
8) Sirohydrochlorin <=> Siroheme. Siroheme + 2 H+ <=> Fe2+ + Sirohydrochlorin (R02864, EC 4.99.1.4). Catalysed by sirohydrochlorin ferrochelatase: sirB (V529_15010).

Reaction sequence 20:
1) GTP <=> Formamidopyrimidine nucleoside triphosphate. Reaction R00428 (folE), as in step 1 of reaction sequence 2.
2) Formamidopyrimidine nucleoside triphosphate <=> 2,5-Diaminopyrimidine nucleoside triphosphate. Reaction R05046 (folE), as in step 2 of reaction sequence 2.
3) 2,5-Diaminopyrimidine nucleoside triphosphate <=> 2,5-Diamino-6-(5'-triphosphoryl-3',4'-trihydroxy-2'-oxopentyl)-amino-4-oxopyrimidine. Reaction R05048 (folE), as in step 3 of reaction sequence 2.
4) 2,5-Diamino-6-(5'-triphosphoryl-3',4'-trihydroxy-2'-oxopentyl)-amino-4-oxopyrimidine <=> 7,8-Dihydroneopterin 3'-triphosphate. Reaction R04639 (folE), as in step 4 of reaction sequence 2.
5) 7,8-Dihydroneopterin 3'-triphosphate <=> 6-Carboxy-5,6,7,8-tetrahydropterin. 7,8-Dihydroneopterin 3'-triphosphate + H2O <=> 6-Carboxy-5,6,7,8-tetrahydropterin + Acetaldehyde + Triphosphate (R09959, EC 4.1.2.50). Catalysed by 6-pyruvoyltetrahydropterin/6-carboxytetrahydropterin synthase: ykvK (V529_13050).
6) 6-Carboxy-5,6,7,8-tetrahydropterin <=> 7-Carboxy-7-carbaguanine. 6-Carboxy-5,6,7,8-tetrahydropterin <=> 7-Carboxy-7-carbaguanine + Ammonia (R10002, EC 4.3.99.3). Catalysed by 7-carboxy-7-deazaguanine synthase: ykvL (V529_13060).
7) 7-Carboxy-7-carbaguanine <=> 7-Cyano-7-carbaguanine. 2 ATP + Ammonia + 7-Carboxy-7-carbaguanine <=> 2 AMP + 2 Diphosphate + 7-Cyano-7-carbaguanine (R09978, EC 6.3.4.20). Catalysed by 7-cyano-7-deazaguanine synthase: ykvJ (V529_13040).
8) 7-Cyano-7-carbaguanine <=> 7-Aminomethyl-7-carbaguanine. 7-Aminomethyl-7-carbaguanine + 2 NADP+ <=> 7-Cyano-7-carbaguanine + 2 NADPH + 2 H+ (R07605, EC 1.7.1.13). Catalysed by 7-cyano-7-deazaguanine reductase: ykvM (V529_13070).

Reaction sequence 21:
1) Phosphoenolpyruvate + D-Erythrose 4-phosphate <=> 2-Dehydro-3-deoxy-D-arabino-heptonate 7-phosphate. Phosphoenolpyruvate + D-Erythrose 4-phosphate + H2O <=> 2-Dehydro-3-deoxy-D-arabino-heptonate 7-phosphate + Orthophosphate (R01826, EC 2.5.1.54). Catalysed by 3-deoxy-7-phosphoheptulonate synthase / chorismate mutase: aroA (V529_29710).
2) 2-Dehydro-3-deoxy-D-arabino-heptonate 7-phosphate <=> 3-Dehydroquinate. 2-Dehydro-3-deoxy-D-arabino-heptonate 7-phosphate <=> 3-Dehydroquinate + Orthophosphate (R03083, EC 4.2.3.4). Catalysed by 3-dehydroquinate synthase: aroB (V529_23540).
3) 3-Dehydroquinate <=> 3-Dehydroshikimate. 3-Dehydroquinate <=> 3-Dehydroshikimate + H2O (R03084, EC 4.2.1.10). Catalysed by 3-dehydroquinate dehydratase I: aroD (V529_07460).
4) 3-Dehydroshikimate <=> Shikimate. Shikimate + NADP+ <=> 3-Dehydroshikimate + NADPH + H+ (R02413, EC 1.1.1.25). Catalysed by shikimate dehydrogenase: aroE (V529_26710).
5) Shikimate <=> Shikimate 3-phosphate. ATP + Shikimate <=> ADP + Shikimate 3-phosphate (R02412, EC 2.7.1.71). Catalysed by shikimate kinase: aroK (V529_03040).
6) Shikimate 3-phosphate <=> 5-O-(1-Carboxyvinyl)-3-phosphoshikimate. Phosphoenolpyruvate + Shikimate 3-phosphate <=> Orthophosphate + 5-O-(1-Carboxyvinyl)-3-phosphoshikimate (R03460, EC 2.5.1.19). Catalysed by 3-phosphoshikimate 1-carboxyvinyltransferase: aroE3 (V529_23440).
7) 5-O-(1-Carboxyvinyl)-3-phosphoshikimate <=> Chorismate. 5-O-(1-Carboxyvinyl)-3-phosphoshikimate <=> Chorismate + Orthophosphate (R01714, EC 4.2.3.5). Catalysed by chorismate synthase: aroF (V529_23550).

Reaction sequence 22:
1) D-Fructose 6-phosphate <=> D-Glucosamine 6-phosphate. L-Glutamine + D-Fructose 6-phosphate <=> L-Glutamate + D-Glucosamine 6-phosphate (R00768, EC 2.6.1.16). Catalysed by glutamine---fructose-6-phosphate transaminase (isomerizing): glmS (V529_01870).
2) D-Glucosamine 6-phosphate <=> alpha-D-Glucosamine 1-phosphate. alpha-D-Glucosamine 1-phosphate <=> D-Glucosamine 6-phosphate (R02060, EC 5.4.2.10). Catalysed by phosphoglucosamine mutase: glmM (V529_01850).
3) alpha-D-Glucosamine 1-phosphate <=> N-Acetyl-alpha-D-glucosamine 1-phosphate. Acetyl-CoA + alpha-D-Glucosamine 1-phosphate <=> CoA + N-Acetyl-alpha-D-glucosamine 1-phosphate (R05332, EC 2.3.1.157). Catalysed by bifunctional UDP-N-acetylglucosamine pyrophosphorylase / glucosamine-1-phosphate N-acetyltransferase: glmU (V529_00510).
4) N-Acetyl-alpha-D-glucosamine 1-phosphate <=> UDP-N-acetyl-alpha-D-glucosamine. UTP + N-Acetyl-alpha-D-glucosamine 1-phosphate <=> Diphosphate + UDP-N-acetyl-alpha-D-glucosamine (R00416, EC 2.7.7.23). Catalysed by bifunctional UDP-N-acetylglucosamine pyrophosphorylase / glucosamine-1-phosphate N-acetyltransferase: glmU.
5) UDP-N-acetyl-alpha-D-glucosamine <=> UDP-N-acetyl-3-(1-carboxyvinyl)-D-glucosamine. Phosphoenolpyruvate + UDP-N-acetyl-alpha-D-glucosamine <=> UDP-N-acetyl-3-(1-carboxyvinyl)-D-glucosamine + Orthophosphate (R00660, EC 2.5.1.7). Catalysed by UDP-N-acetylglucosamine 1-carboxyvinyltransferase: murAA (V529_36610), murAB (V529_36950).
6) UDP-N-acetyl-3-(1-carboxyvinyl)-D-glucosamine <=> UDP-N-acetylmuramate. UDP-N-acetylmuramate + NAD+ <=> UDP-N-acetyl-3-(1-carboxyvinyl)-D-glucosamine + NADH + H+ (R03191, EC 1.3.1.98). Catalysed by UDP-N-acetylmuramate dehydrogenase: murB (V529_14640). Alternatively: UDP-N-acetylmuramate + NADP+ <=> UDP-N-acetyl-3-(1-carboxyvinyl)-D-glucosamine + NADPH + H+ (R03192, EC 1.3.1.98). Catalysed by UDP-N-acetylmuramate dehydrogenase: murB.

Reaction sequence 23 (genes listed for only part of it):
1) Oxaloacetate + Propanoyl-CoA <=> 2-Methylcitrate. 2-Methylcitrate + CoA <=> Propanoyl-CoA + Oxaloacetate + H2O (R00931, EC 2.3.3.5). Catalysed by 2-methylcitrate synthase: citZ.
2) 2-Methylcitrate <=> 2-Methyl-trans-aconitate. Reaction R11263. No gene is listed for this step.
3) 2-Methyl-trans-aconitate <=> (Z)-But-2-ene-1,2,3-tricarboxylate. Reaction R11264. No gene is listed for this step.
Alternative to steps 2-3: 2-Methylcitrate <=> (Z)-But-2-ene-1,2,3-tricarboxylate. 2-Methylcitrate <=> (Z)-But-2-ene-1,2,3-tricarboxylate + H2O (R04424, EC 4.2.1.79). Catalysed by 2-methylcitrate dehydratase: prpD (V529_25140).
4) (Z)-But-2-ene-1,2,3-tricarboxylate <=> (2S,3R)-3-Hydroxybutane-1,2,3-tricarboxylate. (2S,3R)-3-Hydroxybutane-1,2,3-tricarboxylate <=> (Z)-But-2-ene-1,2,3-tricarboxylate + H2O (R04425, EC 4.2.1.99). Catalysed by aconitate hydratase A / 2-methylisocitrate dehydratase: citB.
5) (2S,3R)-3-Hydroxybutane-1,2,3-tricarboxylate <=> Succinate. (2S,3R)-3-Hydroxybutane-1,2,3-tricarboxylate <=> Pyruvate + Succinate (R00409, EC 4.1.3.30). Catalysed by methylisocitrate lyase: yqiQ (V529_25130).
6) Succinate <=> Fumarate. Reaction R02164 (sdhA, sdhB, sdhC), as in step 8 of reaction sequence 5.
7) Fumarate <=> (S)-Malate. Reaction R01082 (fumC), as in step 9 of reaction sequence 5.
8) (S)-Malate <=> Oxaloacetate. Reaction R00342 (mdh), as in step 10 of reaction sequence 5.

Reaction sequence 24:
1) L-Glutamate <=> N-Acetyl-L-glutamate. Acetyl-CoA + L-Glutamate <=> CoA + N-Acetyl-L-glutamate (R00259, EC 2.3.1.1). Catalysed by glutamate N-acetyltransferase / amino-acid N-acetyltransferase: argJ (V529_10670).
2) N-Acetyl-L-glutamate <=> N-Acetyl-L-glutamate 5-phosphate. ATP + N-Acetyl-L-glutamate <=> ADP + N-Acetyl-L-glutamate 5-phosphate (R02649, EC 2.7.2.8). Catalysed by acetylglutamate kinase: argB (V529_10680).
3) N-Acetyl-L-glutamate 5-phosphate <=> N-Acetyl-L-glutamate 5-semialdehyde. N-Acetyl-L-glutamate 5-semialdehyde + Orthophosphate + NADP+ <=> N-Acetyl-L-glutamate 5-phosphate + NADPH + H+ (R03443, EC 1.2.1.38). Catalysed by N-acetyl-gamma-glutamyl-phosphate reductase: argC (V529_10660).
4) N-Acetyl-L-glutamate 5-semialdehyde <=> N-Acetylornithine. N-Acetylornithine + 2-Oxoglutarate <=> N-Acetyl-L-glutamate 5-semialdehyde + L-Glutamate (R02283, EC 2.6.1.11). Catalysed by acetylornithine/N-succinyldiaminopimelate aminotransferase: argD (V529_10690).
5) N-Acetylornithine <=> L-Ornithine. N-Acetylornithine + H2O <=> Acetate + L-Ornithine (R00669, EC 3.5.1.16). Catalysed by acetylornithine deacetylase: yodQ (V529_21770). Alternatively: N-Acetylornithine + L-Glutamate <=> L-Ornithine + N-Acetyl-L-glutamate (R02282, EC 2.3.1.35). Catalysed by glutamate N-acetyltransferase / amino-acid N-acetyltransferase: argJ.

Reaction sequence 25:
1) L-Methionine <=> S-Adenosyl-L-methionine. Reaction R00177 (metK), as in step 1 of reaction sequence 7.
2) S-Adenosyl-L-methionine <=> S-Adenosyl-L-homocysteine (R10404, EC 2.1.1.-). Catalysed by putative AdoMet-dependent methyltransferase: yrrT (V529_27220).
3) S-Adenosyl-L-homocysteine <=> S-Ribosyl-L-homocysteine. S-Adenosyl-L-homocysteine + H2O <=> S-Ribosyl-L-homocysteine + Adenine (R00194, EC 3.2.2.9). Catalysed by adenosylhomocysteine nucleosidase: mtn.
4) S-Ribosyl-L-homocysteine <=> L-Homocysteine. S-Ribosyl-L-homocysteine <=> (S)-4,5-Dihydroxypentane-2,3-dione + L-Homocysteine (R01291, EC 4.4.1.21). Catalysed by S-ribosylhomocysteine lyase: luxS (V529_30490).
5) L-Homocysteine <=> L-Cystathionine. O-Acetyl-L-serine + L-Homocysteine <=> L-Cystathionine + Acetate (R10305, EC 2.5.1.134). Catalysed by cystathionine beta-synthase (O-acetyl-L-serine): yrhA (V529_27200).
6) L-Cystathionine <=> L-Cysteine. L-Cystathionine + H2O <=> L-Cysteine + Ammonia + 2-Oxobutanoate (R01001, EC 4.4.1.1). Catalysed by cystathionine gamma-lyase / homocysteine desulfhydrase: yrhB (V529_27190).

This pathway is Metabolic pathways - Bacillus velezensis SQR9.
KEGG pathway bamy01100
